Fatty acid synthesis in Bilophila wadsworthia 3_1_6
Subsystem of Bilophila wadsworthia 3_1_6 (Venkateshwaran-32/microbiome_butyrate_production_research-), a genome-scale metabolic model of Bilophila wadsworthia 3_1_6. It holds 127 reactions and 17 genes.

1. 2-methylpropionyl-ACPmalonyl-[acyl-carrier-protein] C-acyltransferase (decarboxylating), EC 2.3.1.41
   2-methylpropionyl-ACP,isobutyryl-ACP + H+ + Malonyl-[acyl-carrier protein] -> 4-methyl-3-oxo-pentanoyl-ACP + acyl carrier protein + CO2  (cytoplasm)
   Genes: (563192.3.peg.1393 and 563192.3.peg.2009) or (563192.3.peg.2006 and 563192.3.peg.2009)

2. 4-methyl-3-oxo-pentanoyl-ACPNADP+ oxidoreductase, EC 1.1.1.100
   4-methyl-3-oxo-pentanoyl-ACP + H+ + NADPH <-> 4-methyl-3-hydroxy-pentanoyl-ACP + NADP+  (cytoplasm)
   Genes: 563192.3.peg.1357 or 563192.3.peg.2008 or 563192.3.peg.3405 or 563192.3.peg.3803 or 563192.3.peg.4074 or 563192.3.peg.453 or 563192.3.peg.81

3. 4-methyl-3-hydroxy-pentanoyl-ACP hydro-lyase, EC 4.2.1.59
   4-methyl-3-hydroxy-pentanoyl-ACP -> 4-methyl-trans-pent-2-enoyl-ACP + H2O  (cytoplasm)
   Genes: 563192.3.peg.3305

4. 4-methyl-trans-pent-2-enoyl-ACPNAD+ oxidoreductase (A-specific), EC 1.3.1.9
   4-methyl-trans-pent-2-enoyl-ACP + H+ + NADH -> 4-methyl-pentanoyl-ACP + NAD+  (cytoplasm)
   Genes: 563192.3.peg.3523

5. 4-methyl-pentanoyl-ACPmalonyl-[acyl-carrier-protein] C-acyltransferase (decarboxylating), EC 2.3.1.41
   4-methyl-pentanoyl-ACP + H+ + Malonyl-[acyl-carrier protein] -> 6-methyl-3-oxo-heptanoyl-ACP + acyl carrier protein + CO2  (cytoplasm)
   Genes: (563192.3.peg.1393 and 563192.3.peg.2009) or (563192.3.peg.2006 and 563192.3.peg.2009)

6. 6-methyl-3-oxo-heptanoyl-ACPNADP+ oxidoreductase, EC 1.1.1.100
   6-methyl-3-oxo-heptanoyl-ACP + H+ + NADPH <-> 6-methyl-3-hydroxy-heptanoyl-ACP + NADP+  (cytoplasm)
   Genes: 563192.3.peg.1357 or 563192.3.peg.2008 or 563192.3.peg.3405 or 563192.3.peg.3803 or 563192.3.peg.4074 or 563192.3.peg.453 or 563192.3.peg.81

7. 6-methyl-3-hydroxy-heptanoyl-ACP hydro-lyase, EC 4.2.1.59
   6-methyl-3-hydroxy-heptanoyl-ACP -> 6-methyl-trans-hept-2-enoyl-ACP + H2O  (cytoplasm)
   Genes: 563192.3.peg.3305

8. 6-methyl-trans-hept-2-enoyl-ACPNAD+ oxidoreductase (A-specific), EC 1.3.1.9
   6-methyl-trans-hept-2-enoyl-ACP + H+ + NADH -> 6-methyl-heptanoyl-ACP + NAD+  (cytoplasm)
   Genes: 563192.3.peg.3523

9. 6-methyl-heptanoyl-ACPmalonyl-[acyl-carrier-protein] C-acyltransferase (decarboxylating), EC 2.3.1.41
   6-methyl-heptanoyl-ACP + H+ + Malonyl-[acyl-carrier protein] -> 8-methyl-3-oxo-nonanoyl-ACP + acyl carrier protein + CO2  (cytoplasm)
   Genes: (563192.3.peg.1393 and 563192.3.peg.2009) or (563192.3.peg.2006 and 563192.3.peg.2009)

10. 8-methyl-3-oxo-nonanoyl-ACPNADP+ oxidoreductase, EC 1.1.1.100
   8-methyl-3-oxo-nonanoyl-ACP + H+ + NADPH <-> 8-methyl-3-hydroxy-nonanoyl-ACP + NADP+  (cytoplasm)
   Genes: 563192.3.peg.1357 or 563192.3.peg.2008 or 563192.3.peg.3405 or 563192.3.peg.3803 or 563192.3.peg.4074 or 563192.3.peg.453 or 563192.3.peg.81

11. 8-methyl-3-hydroxy-nonanoyl-ACP hydro-lyase, EC 4.2.1.59
   8-methyl-3-hydroxy-nonanoyl-ACP -> 8-methyl-trans-non-2-enoyl-ACP + H2O  (cytoplasm)
   Genes: 563192.3.peg.3305

12. 8-methyl-trans-non-2-enoyl-ACPNAD+ oxidoreductase (A-specific), EC 1.3.1.9
   8-methyl-trans-non-2-enoyl-ACP + H+ + NADH -> 8-methyl-nonanoyl-ACP + NAD+  (cytoplasm)
   Genes: 563192.3.peg.3523

13. 8-methyl-nonanoyl-ACPmalonyl-[acyl-carrier-protein] C-acyltransferase (decarboxylating), EC 2.3.1.41
   8-methyl-nonanoyl-ACP + H+ + Malonyl-[acyl-carrier protein] -> 10-methyl-3-oxo-undecanoyl-ACP + acyl carrier protein + CO2  (cytoplasm)
   Genes: (563192.3.peg.1393 and 563192.3.peg.2009) or (563192.3.peg.2006 and 563192.3.peg.2009)

14. 10-methyl-3-oxo-undecanoyl-ACPNADP+ oxidoreductase, EC 1.1.1.100
   10-methyl-3-oxo-undecanoyl-ACP + H+ + NADPH <-> 10-methyl-3-hydroxy-undecanoyl-ACP + NADP+  (cytoplasm)
   Genes: 563192.3.peg.1357 or 563192.3.peg.2008 or 563192.3.peg.3405 or 563192.3.peg.3803 or 563192.3.peg.4074 or 563192.3.peg.453 or 563192.3.peg.81

15. 10-methyl-3-hydroxy-undecanoyl-ACP hydro-lyase, EC 4.2.1.59
   10-methyl-3-hydroxy-undecanoyl-ACP -> 10-methyl-trans-undec-2-enoyl-ACP + H2O  (cytoplasm)
   Genes: 563192.3.peg.3305

16. 10-methyl-trans-undec-2-enoyl-ACPNAD+ oxidoreductase (A-specific), EC 1.3.1.9
   10-methyl-trans-undec-2-enoyl-ACP + H+ + NADH -> 10-methyl-undecanoyl-ACP + NAD+  (cytoplasm)
   Genes: 563192.3.peg.3523

17. 10-methyl-undecanoyl-ACPmalonyl-[acyl-carrier-protein] C-acyltransferase (decarboxylating), EC 2.3.1.41
   10-methyl-undecanoyl-ACP + H+ + Malonyl-[acyl-carrier protein] -> 12-methyl-3-oxo-tridecanoyl-ACP + acyl carrier protein + CO2  (cytoplasm)
   Genes: (563192.3.peg.1393 and 563192.3.peg.2009) or (563192.3.peg.2006 and 563192.3.peg.2009)

18. 12-methyl-3-oxo-tridecanoyl-ACPNADP+ oxidoreductase, EC 1.1.1.100
   12-methyl-3-oxo-tridecanoyl-ACP + H+ + NADPH <-> 12-methyl-3-hydroxy-tridecanoyl-ACP + NADP+  (cytoplasm)
   Genes: 563192.3.peg.1357 or 563192.3.peg.2008 or 563192.3.peg.3405 or 563192.3.peg.3803 or 563192.3.peg.4074 or 563192.3.peg.453 or 563192.3.peg.81

19. 12-methyl-3-hydroxy-tridecanoyl-ACP hydro-lyase, EC 4.2.1.59
   12-methyl-3-hydroxy-tridecanoyl-ACP -> 12-methyl-trans-tridec-2-enoyl-ACP + H2O  (cytoplasm)
   Genes: 563192.3.peg.3305

20. 12-methyl-trans-tridec-2-enoyl-ACPNAD+ oxidoreductase (A-specific), EC 1.3.1.9
   12-methyl-trans-tridec-2-enoyl-ACP + H+ + NADH -> 12-methyl-tridecanoyl-ACP + NAD+  (cytoplasm)
   Genes: 563192.3.peg.3523

21. 12-methyl-tridecanoyl-ACPmalonyl-[acyl-carrier-protein] C-acyltransferase (decarboxylating), EC 2.3.1.41
   12-methyl-tridecanoyl-ACP + H+ + Malonyl-[acyl-carrier protein] -> 14-methyl-3-oxo-pentadecanoyl-ACP + acyl carrier protein + CO2  (cytoplasm)
   Genes: (563192.3.peg.1393 and 563192.3.peg.2009) or (563192.3.peg.2006 and 563192.3.peg.2009)

22. 14-methyl-3-oxo-pentadecanoyl-ACPNADP+ oxidoreductase, EC 1.1.1.100
   14-methyl-3-oxo-pentadecanoyl-ACP + H+ + NADPH <-> 14-methyl-3-hydroxy-pentadecanoyl-ACP + NADP+  (cytoplasm)
   Genes: 563192.3.peg.1357 or 563192.3.peg.2008 or 563192.3.peg.3405 or 563192.3.peg.3803 or 563192.3.peg.4074 or 563192.3.peg.453 or 563192.3.peg.81

23. 14-methyl-3-hydroxy-pentadecanoyl-ACP hydro-lyase, EC 4.2.1.59
   14-methyl-3-hydroxy-pentadecanoyl-ACP -> 14-methyl-trans-pentadec-2-enoyl-ACP + H2O  (cytoplasm)
   Genes: 563192.3.peg.3305

24. 14-methyl-trans-pentadec-2-enoyl-ACPNAD+ oxidoreductase (A-specific), EC 1.3.1.9
   14-methyl-trans-pentadec-2-enoyl-ACP + H+ + NADH -> 14-methyl-pentadecanoyl-ACP + NAD+  (cytoplasm)
   Genes: 563192.3.peg.3523

25. acyl-[acyl-carrier-protein] synthetase  (n-C12:0), EC 6.2.1.20
   acyl carrier protein + ATP + laurate -> AMP + Dodecanoyl-ACP (n-C12:0ACP) + Diphosphate  (cytoplasm)

26. 3-oxoacyl-[acyl-carrier-protein] synthase (n-C14:0), EC 2.3.1.41
   Dodecanoyl-ACP (n-C12:0ACP) + H+ + Malonyl-[acyl-carrier protein] -> 3-Oxotetradecanoyl-[acyl-carrier protein] + acyl carrier protein + CO2  (cytoplasm)
   Genes: (563192.3.peg.1393 and 563192.3.peg.2009) or (563192.3.peg.2006 and 563192.3.peg.2009)

27. 3-oxoacyl-[acyl-carrier-protein] reductase (n-C14:0), EC 1.1.1.100
   3-Oxotetradecanoyl-[acyl-carrier protein] + H+ + NADPH <-> (R)-3-Hydroxytetradecanoyl-[acyl-carrier protein] + NADP+  (cytoplasm)
   Genes: 563192.3.peg.1357 or 563192.3.peg.2008 or 563192.3.peg.3405 or 563192.3.peg.3803 or 563192.3.peg.4074 or 563192.3.peg.453 or 563192.3.peg.81

28. 3-hydroxyacyl-[acyl-carrier-protein] dehydratase (n-C14:0), EC 4.2.1.59
   (R)-3-Hydroxytetradecanoyl-[acyl-carrier protein] -> H2O + trans-Tetradec-2-enoyl-[acyl-carrier protein]  (cytoplasm)
   Genes: 563192.3.peg.3305

29. enoyl-[acyl-carrier-protein] reductase (NADH) (n-C14:0), EC 1.3.1.9
   H+ + NADH + trans-Tetradec-2-enoyl-[acyl-carrier protein] -> Myristoyl-ACP (n-C14:0ACP) + NAD+  (cytoplasm)
   Genes: 563192.3.peg.3523

30. 3-oxoacyl-[acyl-carrier-protein] synthase (n-C16:0), EC 2.3.1.41
   H+ + Malonyl-[acyl-carrier protein] + Myristoyl-ACP (n-C14:0ACP) -> 3-Oxohexadecanoyl-[acyl-carrier protein] + acyl carrier protein + CO2  (cytoplasm)
   Genes: (563192.3.peg.1393 and 563192.3.peg.2009) or (563192.3.peg.2006 and 563192.3.peg.2009)

31. 3-oxoacyl-[acyl-carrier-protein] reductase (n-C16:0), EC 1.1.1.100
   3-Oxohexadecanoyl-[acyl-carrier protein] + H+ + NADPH <-> R-3-hydroxypalmitoyl-[acyl-carrier protein] + NADP+  (cytoplasm)
   Genes: 563192.3.peg.1357 or 563192.3.peg.2008 or 563192.3.peg.3405 or 563192.3.peg.3803 or 563192.3.peg.4074 or 563192.3.peg.453 or 563192.3.peg.81

32. 3-hydroxyacyl-[acyl-carrier-protein] dehydratase (n-C16:0), EC 4.2.1.59
   R-3-hydroxypalmitoyl-[acyl-carrier protein] -> H2O + trans-Hexadec-2-enoyl-[acyl-carrier protein]  (cytoplasm)
   Genes: 563192.3.peg.3305

33. enoyl-[acyl-carrier-protein] reductase (NADH) (n-C16:0), EC 1.3.1.9
   H+ + NADH + trans-Hexadec-2-enoyl-[acyl-carrier protein] -> NAD+ + Palmitoyl-ACP (n-C16:0ACP)  (cytoplasm)
   Genes: 563192.3.peg.3523

34. 3-oxoacyl-[acyl-carrier-protein] synthase (n-C18:0), EC 2.3.1.41
   H+ + Malonyl-[acyl-carrier protein] + Palmitoyl-ACP (n-C16:0ACP) -> 3-Oxooctadecanoyl-[acyl-carrier protein] + acyl carrier protein + CO2  (cytoplasm)
   Genes: (563192.3.peg.1393 and 563192.3.peg.2009) or (563192.3.peg.2006 and 563192.3.peg.2009)

35. 3-oxoacyl-[acyl-carrier-protein] reductase (n-C18:0), EC 1.1.1.100
   3-Oxooctadecanoyl-[acyl-carrier protein] + H+ + NADPH <-> (R)-3-Hydroxyoctadecanoyl-[acyl-carrier protein] + NADP+  (cytoplasm)
   Genes: 563192.3.peg.1357 or 563192.3.peg.2008 or 563192.3.peg.3405 or 563192.3.peg.3803 or 563192.3.peg.4074 or 563192.3.peg.453 or 563192.3.peg.81

36. 3-hydroxyacyl-[acyl-carrier-protein] dehydratase (n-C18:0), EC 4.2.1.59
   (R)-3-Hydroxyoctadecanoyl-[acyl-carrier protein] -> H2O + trans-octadec-2-enoyl-[acyl-carrier protein]  (cytoplasm)
   Genes: 563192.3.peg.3305

37. enoyl-[acyl-carrier-protein] reductase (NADH) (n-C18:0), EC 1.3.1.9
   H+ + NADH + trans-octadec-2-enoyl-[acyl-carrier protein] -> NAD+ + Octadecanoyl-ACP (n-C18:0ACP)  (cytoplasm)
   Genes: 563192.3.peg.3523

38. 3-hydroxy-palmetoyl-ACP synthesis, EC 2.3.1.41
   2 H+ + Malonyl-[acyl-carrier protein] + Myristoyl-ACP (n-C14:0ACP) + NADPH -> R-3-hydroxypalmitoyl-[acyl-carrier protein] + acyl carrier protein + CO2 + NADP+  (cytoplasm)

39. 3-methylbutanoyl-ACPmalonyl-[acyl-carrier-protein] C-acyltransferase (decarboxylating), EC 2.3.1.41
   3-methylbutanoyl-ACP,isovaleryl-ACP + H+ + Malonyl-[acyl-carrier protein] -> 5-methyl-3-oxo-hexanoyl-ACP + acyl carrier protein + CO2  (cytoplasm)
   Genes: (563192.3.peg.1393 and 563192.3.peg.2009) or (563192.3.peg.2006 and 563192.3.peg.2009)

40. 5-methyl-3-oxo-hexanoyl-ACPNADP+ oxidoreductase, EC 1.1.1.100
   5-methyl-3-oxo-hexanoyl-ACP + H+ + NADPH <-> 5-methyl-3-hydroxy-hexanoyl-ACP + NADP+  (cytoplasm)
   Genes: 563192.3.peg.1357 or 563192.3.peg.2008 or 563192.3.peg.3405 or 563192.3.peg.3803 or 563192.3.peg.4074 or 563192.3.peg.453 or 563192.3.peg.81

41. 5-methyl-3-hydroxy-hexanoyl-ACP hydro-lyase, EC 4.2.1.59
   5-methyl-3-hydroxy-hexanoyl-ACP -> 5-methyl-trans-hex-2-enoyl-ACP + H2O  (cytoplasm)
   Genes: 563192.3.peg.3305

42. 5-methyl-trans-hex-2-enoyl-ACPNAD+ oxidoreductase (A-specific), EC 1.3.1.9
   5-methyl-trans-hex-2-enoyl-ACP + H+ + NADH -> 5-methyl-hexanoyl-ACP + NAD+  (cytoplasm)
   Genes: 563192.3.peg.3523

43. 5-methyl-hexanoyl-ACPmalonyl-[acyl-carrier-protein] C-acyltransferase (decarboxylating), EC 2.3.1.41
   5-methyl-hexanoyl-ACP + H+ + Malonyl-[acyl-carrier protein] -> 7-methyl-3-oxo-octanoyl-ACP + acyl carrier protein + CO2  (cytoplasm)
   Genes: (563192.3.peg.1393 and 563192.3.peg.2009) or (563192.3.peg.2006 and 563192.3.peg.2009)

44. 7-methyl-3-oxo-octanoyl-ACPNADP+ oxidoreductase, EC 1.1.1.100
   7-methyl-3-oxo-octanoyl-ACP + H+ + NADPH <-> 7-methyl-3-hydroxy-octanoyl-ACP + NADP+  (cytoplasm)
   Genes: 563192.3.peg.1357 or 563192.3.peg.2008 or 563192.3.peg.3405 or 563192.3.peg.3803 or 563192.3.peg.4074 or 563192.3.peg.453 or 563192.3.peg.81

45. 7-methyl-3-hydroxy-octanoyl-ACP hydro-lyase, EC 4.2.1.59
   7-methyl-3-hydroxy-octanoyl-ACP -> 7-methyl-trans-oct-2-enoyl-ACP + H2O  (cytoplasm)
   Genes: 563192.3.peg.3305

46. 7-methyl-trans-oct-2-enoyl-ACPNAD+ oxidoreductase (A-specific), EC 1.3.1.9
   7-methyl-trans-oct-2-enoyl-ACP + H+ + NADH -> 7-methyl-octanoyl-ACP + NAD+  (cytoplasm)
   Genes: 563192.3.peg.3523

47. 7-methyl-octanoyl-ACPmalonyl-[acyl-carrier-protein] C-acyltransferase (decarboxylating), EC 2.3.1.41
   7-methyl-octanoyl-ACP + H+ + Malonyl-[acyl-carrier protein] -> 9-methyl-3-oxo-decanoyl-ACP + acyl carrier protein + CO2  (cytoplasm)
   Genes: (563192.3.peg.1393 and 563192.3.peg.2009) or (563192.3.peg.2006 and 563192.3.peg.2009)

48. 9-methyl-3-oxo-decanoyl-ACPNADP+ oxidoreductase, EC 1.1.1.100
   9-methyl-3-oxo-decanoyl-ACP + H+ + NADPH <-> 9-methyl-3-hydroxy-decanoyl-ACP + NADP+  (cytoplasm)
   Genes: 563192.3.peg.1357 or 563192.3.peg.2008 or 563192.3.peg.3405 or 563192.3.peg.3803 or 563192.3.peg.4074 or 563192.3.peg.453 or 563192.3.peg.81

49. 9-methyl-3-hydroxy-decanoyl-ACP hydro-lyase, EC 4.2.1.59
   9-methyl-3-hydroxy-decanoyl-ACP -> 9-methyl-trans-dec-2-enoyl-ACP + H2O  (cytoplasm)
   Genes: 563192.3.peg.3305

50. 9-methyl-trans-dec-2-enoyl-ACPNAD+ oxidoreductase (A-specific), EC 1.3.1.9
   9-methyl-trans-dec-2-enoyl-ACP + H+ + NADH -> 9-methyl-decanoyl-ACP + NAD+  (cytoplasm)
   Genes: 563192.3.peg.3523

51. 9-methyl-decanoyl-ACPmalonyl-[acyl-carrier-protein] C-acyltransferase (decarboxylating), EC 2.3.1.41
   9-methyl-decanoyl-ACP + H+ + Malonyl-[acyl-carrier protein] -> 11-methyl-3-oxo-dodecanoyl-ACP + acyl carrier protein + CO2  (cytoplasm)
   Genes: (563192.3.peg.1393 and 563192.3.peg.2009) or (563192.3.peg.2006 and 563192.3.peg.2009)

52. 11-methyl-3-oxo-dodecanoyl-ACPNADP+ oxidoreductase, EC 1.1.1.100
   11-methyl-3-oxo-dodecanoyl-ACP + H+ + NADPH <-> 11-methyl-3-hydroxy-dodecanoyl-ACP + NADP+  (cytoplasm)
   Genes: 563192.3.peg.1357 or 563192.3.peg.2008 or 563192.3.peg.3405 or 563192.3.peg.3803 or 563192.3.peg.4074 or 563192.3.peg.453 or 563192.3.peg.81

53. 11-methyl-3-hydroxy-dodecanoyl-ACP hydro-lyase, EC 4.2.1.59
   11-methyl-3-hydroxy-dodecanoyl-ACP -> 11-methyl-trans-dodec-2-enoyl-ACP + H2O  (cytoplasm)
   Genes: 563192.3.peg.3305

54. 11-methyl-trans-dodec-2-enoyl-ACPNAD+ oxidoreductase (A-specific), EC 1.3.1.9
   11-methyl-trans-dodec-2-enoyl-ACP + H+ + NADH -> 11-methyl-dodecanoyl-ACP + NAD+  (cytoplasm)
   Genes: 563192.3.peg.3523

55. 11-methyl-dodecanoyl-ACPmalonyl-[acyl-carrier-protein] C-acyltransferase (decarboxylating), EC 2.3.1.41
   11-methyl-dodecanoyl-ACP + H+ + Malonyl-[acyl-carrier protein] -> 13-methyl-3-oxo-tetra-decanoyl-ACP + acyl carrier protein + CO2  (cytoplasm)
   Genes: (563192.3.peg.1393 and 563192.3.peg.2009) or (563192.3.peg.2006 and 563192.3.peg.2009)

56. 13-methyl-3-oxo-tetra-decanoyl-ACPNADP+ oxidoreductase, EC 1.1.1.100
   13-methyl-3-oxo-tetra-decanoyl-ACP + H+ + NADPH <-> 13-methyl-3-hydroxy-tetra-decanoyl-ACP + NADP+  (cytoplasm)
   Genes: 563192.3.peg.1357 or 563192.3.peg.2008 or 563192.3.peg.3405 or 563192.3.peg.3803 or 563192.3.peg.4074 or 563192.3.peg.453 or 563192.3.peg.81

57. 13-methyl-3-hydroxy-tetra-decanoyl-ACP hydro-lyase, EC 4.2.1.59
   13-methyl-3-hydroxy-tetra-decanoyl-ACP -> 13-methyl-trans-tetra-dec-2-enoyl-ACP + H2O  (cytoplasm)
   Genes: 563192.3.peg.3305

58. 13-methyl-trans-tetra-dec-2-enoyl-ACPNAD+ oxidoreductase (A-specific), EC 1.3.1.9
   13-methyl-trans-tetra-dec-2-enoyl-ACP + H+ + NADH -> 13-methyl-tetra-decanoyl-ACP + NAD+  (cytoplasm)
   Genes: 563192.3.peg.3523

59. 13-methyl-tetra-decanoyl-ACPmalonyl-[acyl-carrier-protein] C-acyltransferase (decarboxylating), EC 2.3.1.41
   13-methyl-tetra-decanoyl-ACP + H+ + Malonyl-[acyl-carrier protein] -> 15-methyl-3-oxo-hexa-decanoyl-ACP + acyl carrier protein + CO2  (cytoplasm)
   Genes: (563192.3.peg.1393 and 563192.3.peg.2009) or (563192.3.peg.2006 and 563192.3.peg.2009)

60. 15-methyl-3-oxo-hexa-decanoyl-ACPNADP+ oxidoreductase, EC 1.1.1.100
   15-methyl-3-oxo-hexa-decanoyl-ACP + H+ + NADPH <-> 15-methyl-3-hydroxy-hexa-decanoyl-ACP + NADP+  (cytoplasm)
   Genes: 563192.3.peg.1357 or 563192.3.peg.2008 or 563192.3.peg.3405 or 563192.3.peg.3803 or 563192.3.peg.4074 or 563192.3.peg.453 or 563192.3.peg.81

61. 15-methyl-3-hydroxy-hexa-decanoyl-ACP hydro-lyase, EC 4.2.1.59
   15-methyl-3-hydroxy-hexa-decanoyl-ACP -> 15-methyl-trans-hexa-dec-2-enoyl-ACP + H2O  (cytoplasm)
   Genes: 563192.3.peg.3305

62. 15-methyl-trans-hexa-dec-2-enoyl-ACPNAD+ oxidoreductase (A-specific), EC 1.3.1.9
   15-methyl-trans-hexa-dec-2-enoyl-ACP + H+ + NADH -> 15-methyl-hexa-decanoyl-ACP + NAD+  (cytoplasm)
   Genes: 563192.3.peg.3523

63. 4-methyl-3-oxo-hexanoyl-ACPmalonyl-[acyl-carrier-protein] C-acyltransferase (decarboxylating), EC 2.3.1.41
   2-methylbutanoyl-ACP,2-methylbutyryl-ACP + H+ + Malonyl-[acyl-carrier protein] -> 4-methyl-3-oxo-hexanoyl-ACP + acyl carrier protein + CO2  (cytoplasm)
   Genes: (563192.3.peg.1393 and 563192.3.peg.2009) or (563192.3.peg.2006 and 563192.3.peg.2009)

64. 4-methyl-3-oxo-hexanoyl-ACPNADP+ oxidoreductase, EC 1.1.1.100
   4-methyl-3-oxo-hexanoyl-ACP + H+ + NADPH <-> 4-methyl-3-hydroxy-hexanoyl-ACP + NADP+  (cytoplasm)
   Genes: 563192.3.peg.1357 or 563192.3.peg.2008 or 563192.3.peg.3405 or 563192.3.peg.3803 or 563192.3.peg.4074 or 563192.3.peg.453 or 563192.3.peg.81

65. 4-methyl-3-hydroxy-hexanoyl-ACP hydro-lyase, EC 4.2.1.59
   4-methyl-3-hydroxy-hexanoyl-ACP -> 4-methyl-trans-hex-2-enoyl-ACP + H2O  (cytoplasm)
   Genes: 563192.3.peg.3305

66. 4-methyl-trans-hex-2-enoyl-ACPNAD+ oxidoreductase (A-specific), EC 1.3.1.9
   4-methyl-trans-hex-2-enoyl-ACP + H+ + NADH -> 4-methyl-hexanoyl-ACP + NAD+  (cytoplasm)
   Genes: 563192.3.peg.3523

67. 4-methyl-hexanoyl-ACPmalonyl-[acyl-carrier-protein] C-acyltransferase (decarboxylating), EC 2.3.1.41
   4-methyl-hexanoyl-ACP + H+ + Malonyl-[acyl-carrier protein] -> 6-methyl-3-oxo-octanoyl-ACP + acyl carrier protein + CO2  (cytoplasm)
   Genes: (563192.3.peg.1393 and 563192.3.peg.2009) or (563192.3.peg.2006 and 563192.3.peg.2009)

68. 6-methyl-3-oxo-octanoyl-ACPNADP+ oxidoreductase, EC 1.1.1.100
   6-methyl-3-oxo-octanoyl-ACP + H+ + NADPH <-> 6-methyl-3-hydroxy-octanoyl-ACP + NADP+  (cytoplasm)
   Genes: 563192.3.peg.1357 or 563192.3.peg.2008 or 563192.3.peg.3405 or 563192.3.peg.3803 or 563192.3.peg.4074 or 563192.3.peg.453 or 563192.3.peg.81

69. 6-methyl-3-hydroxy-octanoyl-ACP hydro-lyase, EC 4.2.1.59
   6-methyl-3-hydroxy-octanoyl-ACP -> 6-methyl-trans-oct-2-enoyl-ACP + H2O  (cytoplasm)
   Genes: 563192.3.peg.3305

70. 6-methyl-trans-oct-2-enoyl-ACPNAD+ oxidoreductase (A-specific), EC 1.3.1.9
   6-methyl-trans-oct-2-enoyl-ACP + H+ + NADH -> 6-methyl-octanoyl-ACP + NAD+  (cytoplasm)
   Genes: 563192.3.peg.3523

71. 6-methyl-octanoyl-ACPmalonyl-[acyl-carrier-protein] C-acyltransferase (decarboxylating), EC 2.3.1.41
   6-methyl-octanoyl-ACP + H+ + Malonyl-[acyl-carrier protein] -> 8-methyl-3-oxo-decanoyl-ACP + acyl carrier protein + CO2  (cytoplasm)
   Genes: (563192.3.peg.1393 and 563192.3.peg.2009) or (563192.3.peg.2006 and 563192.3.peg.2009)

72. 8-methyl-3-oxo-decanoyl-ACPNADP+ oxidoreductase, EC 1.1.1.100
   8-methyl-3-oxo-decanoyl-ACP + H+ + NADPH <-> 8-methyl-3-hydroxy-decanoyl-ACP + NADP+  (cytoplasm)
   Genes: 563192.3.peg.1357 or 563192.3.peg.2008 or 563192.3.peg.3405 or 563192.3.peg.3803 or 563192.3.peg.4074 or 563192.3.peg.453 or 563192.3.peg.81

73. 8-methyl-3-hydroxy-decanoyl-ACP hydro-lyase, EC 4.2.1.59
   8-methyl-3-hydroxy-decanoyl-ACP -> 8-methyl-trans-dec-2-enoyl-ACP + H2O  (cytoplasm)
   Genes: 563192.3.peg.3305

74. 8-methyl-trans-dec-2-enoyl-ACPNAD+ oxidoreductase (A-specific), EC 1.3.1.9
   8-methyl-trans-dec-2-enoyl-ACP + H+ + NADH -> 8-methyl-decanoyl-ACP + NAD+  (cytoplasm)
   Genes: 563192.3.peg.3523

75. 8-methyl-decanoyl-ACPmalonyl-[acyl-carrier-protein] C-acyltransferase (decarboxylating), EC 2.3.1.41
   8-methyl-decanoyl-ACP + H+ + Malonyl-[acyl-carrier protein] -> 10-methyl-3-oxo-dodecanoyl-ACP + acyl carrier protein + CO2  (cytoplasm)
   Genes: (563192.3.peg.1393 and 563192.3.peg.2009) or (563192.3.peg.2006 and 563192.3.peg.2009)

76. 10-methyl-3-oxo-dodecanoyl-ACPNADP+ oxidoreductase, EC 1.1.1.100
   10-methyl-3-oxo-dodecanoyl-ACP + H+ + NADPH <-> 10-methyl-3-hydroxy-dodecanoyl-ACP + NADP+  (cytoplasm)
   Genes: 563192.3.peg.1357 or 563192.3.peg.2008 or 563192.3.peg.3405 or 563192.3.peg.3803 or 563192.3.peg.4074 or 563192.3.peg.453 or 563192.3.peg.81

77. 10-methyl-3-hydroxy-dodecanoyl-ACP hydro-lyase, EC 4.2.1.59
   10-methyl-3-hydroxy-dodecanoyl-ACP -> 10-methyl-trans-dodec-2-enoyl-ACP + H2O  (cytoplasm)
   Genes: 563192.3.peg.3305

78. 10-methyl-trans-dodec-2-enoyl-ACPNAD+ oxidoreductase (A-specific), EC 1.3.1.9
   10-methyl-trans-dodec-2-enoyl-ACP + H+ + NADH -> 10-methyl-dodecanoyl-ACP + NAD+  (cytoplasm)
   Genes: 563192.3.peg.3523

79. 10-methyl-dodecanoyl-ACPmalonyl-[acyl-carrier-protein] C-acyltransferase (decarboxylating), EC 2.3.1.41
   10-methyl-dodecanoyl-ACP + H+ + Malonyl-[acyl-carrier protein] -> 12-methyl-3-oxo-tetra-decanoyl-ACP + acyl carrier protein + CO2  (cytoplasm)
   Genes: (563192.3.peg.1393 and 563192.3.peg.2009) or (563192.3.peg.2006 and 563192.3.peg.2009)

80. 12-methyl-3-oxo-tetra-decanoyl-ACPNADP+ oxidoreductase, EC 1.1.1.100
   12-methyl-3-oxo-tetra-decanoyl-ACP + H+ + NADPH <-> 12-methyl-3-hydroxy-tetra-decanoyl-ACP + NADP+  (cytoplasm)
   Genes: 563192.3.peg.1357 or 563192.3.peg.2008 or 563192.3.peg.3405 or 563192.3.peg.3803 or 563192.3.peg.4074 or 563192.3.peg.453 or 563192.3.peg.81

81. 12-methyl-3-hydroxy-tetra-decanoyl-ACP hydro-lyase, EC 4.2.1.59
   12-methyl-3-hydroxy-tetra-decanoyl-ACP -> 12-methyl-trans-tetra-dec-2-enoyl-ACP + H2O  (cytoplasm)
   Genes: 563192.3.peg.3305

82. 12-methyl-trans-tetra-dec-2-enoyl-ACPNAD+ oxidoreductase (A-specific), EC 1.3.1.9
   12-methyl-trans-tetra-dec-2-enoyl-ACP + H+ + NADH -> 12-methyl-tetra-decanoyl-ACP + NAD+  (cytoplasm)
   Genes: 563192.3.peg.3523

83. 12-methyl-tetra-decanoyl-ACPmalonyl-[acyl-carrier-protein] C-acyltransferase (decarboxylating), EC 2.3.1.41
   12-methyl-tetra-decanoyl-ACP + H+ + Malonyl-[acyl-carrier protein] -> 14-methyl-3-oxo-hexa-decanoyl-ACP + acyl carrier protein + CO2  (cytoplasm)
   Genes: (563192.3.peg.1393 and 563192.3.peg.2009) or (563192.3.peg.2006 and 563192.3.peg.2009)

84. 14-methyl-3-oxo-hexa-decanoyl-ACPNADP+ oxidoreductase, EC 1.1.1.100
   14-methyl-3-oxo-hexa-decanoyl-ACP + H+ + NADPH <-> 14-methyl-3-hydroxy-hexa-decanoyl-ACP + NADP+  (cytoplasm)
   Genes: 563192.3.peg.1357 or 563192.3.peg.2008 or 563192.3.peg.3405 or 563192.3.peg.3803 or 563192.3.peg.4074 or 563192.3.peg.453 or 563192.3.peg.81

85. 14-methyl-3-hydroxy-hexa-decanoyl-ACP hydro-lyase, EC 4.2.1.59
   14-methyl-3-hydroxy-hexa-decanoyl-ACP -> 14-methyl-trans-hexa-dec-2-enoyl-ACP + H2O  (cytoplasm)
   Genes: 563192.3.peg.3305

86. 14-methyl-trans-hexa-dec-2-enoyl-ACPNAD+ oxidoreductase (A-specific), EC 1.3.1.9
   14-methyl-trans-hexa-dec-2-enoyl-ACP + H+ + NADH -> 14-methyl-hexa-decanoyl-ACP + NAD+  (cytoplasm)
   Genes: 563192.3.peg.3523

87. 3-hydroxyacyl-CoA ((R)-3-hydroxybutanoyl-CoA), EC 4.2.1.55
   (R)-3-hydroxybutanoyl-CoA(4-) <-> crotonoyl-CoA(4-) + H2O  (cytoplasm)
   Genes: 563192.3.peg.40

88. fatty-acid--CoA ligase (tetradecanoate)
   ATP + CoA + tetradecanoate (n-C14:0) <-> AMP + Diphosphate + Tetradecanoyl-CoA (n-C14:0CoA)  (cytoplasm)
   Genes: 563192.3.peg.1364 or 563192.3.peg.1613 or 563192.3.peg.2844

89. fatty-acid--CoA ligase (hexadecanoate), EC 6.2.1.3
   ATP + CoA + Hexadecanoate (n-C16:0) <-> AMP + Palmitoyl-CoA (n-C16:0CoA) + Diphosphate  (cytoplasm)
   Genes: 563192.3.peg.1364 or 563192.3.peg.1613 or 563192.3.peg.2844

90. Fatty-Acid- Coenzyme A Ligase (Hexadecenoate)
   ATP + CoA + Hexadecenoate (n-C16:1) <-> AMP + Hexadecenoyl-CoA (n-C16:1CoA) + Diphosphate  (cytoplasm)
   Genes: 563192.3.peg.1364 or 563192.3.peg.1613 or 563192.3.peg.2844

91. fatty-acid--CoA ligase (octadecanoate), EC 6.2.1.3
   ATP + CoA + octadecanoate (n-C18:0) <-> AMP + Diphosphate + Stearoyl-CoA (n-C18:0CoA)  (cytoplasm)
   Genes: 563192.3.peg.1364 or 563192.3.peg.1613 or 563192.3.peg.2844

92. fatty-acid--CoA ligase (octadecenoate)
   ATP + CoA + octadecenoate (n-C18:1) <-> AMP + Octadecenoyl-CoA (n-C18:1CoA) + Diphosphate  (cytoplasm)
   Genes: 563192.3.peg.1364 or 563192.3.peg.1613 or 563192.3.peg.2844

93. fatty-acid--CoA ligase (ANTEISO15), EC 6.2.1.3
   ATP + CoA + Fatty acid (Anteiso-C15:0) <-> fa4coa,Anteiso-C15:0 CoA Anteisopentadecanoyl-CoA + AMP + Diphosphate  (cytoplasm)
   Genes: 563192.3.peg.1364 or 563192.3.peg.1613 or 563192.3.peg.2844

94. fatty-acid--CoA ligase (ANTEISO17), EC 6.2.1.3
   ATP + CoA + Fatty acid (Anteiso-C17:0) <-> fa12coa,Anteiso-C17:0 CoA Anteisoheptadecanoyl-CoA + AMP + Diphosphate  (cytoplasm)
   Genes: 563192.3.peg.1364 or 563192.3.peg.1613 or 563192.3.peg.2844

95. fatty-acid--CoA ligase (ISO14), EC 6.2.1.3
   ATP + CoA + Fatty acid (Iso-C14:0) <-> AMP + fa1coa,Iso-C14:0 CoA Isotetradecanoyl-CoA + Diphosphate  (cytoplasm)
   Genes: 563192.3.peg.1364 or 563192.3.peg.1613 or 563192.3.peg.2844

96. fatty-acid--CoA ligase (ISO15), EC 6.2.1.3
   ATP + CoA + Fatty acid (Iso-C15:0) <-> AMP + fa3coa,Iso-C15:0 CoA Isopentadecanoyl-CoA + Diphosphate  (cytoplasm)
   Genes: 563192.3.peg.1364 or 563192.3.peg.1613 or 563192.3.peg.2844

97. fatty-acid--CoA ligase (ISO16), EC 6.2.1.3
   ATP + CoA + Fatty acid (iso-C16:0) <-> AMP + fa6coa,Iso-C16:0 CoA Isohexadecanoyl-CoA + Diphosphate  (cytoplasm)
   Genes: 563192.3.peg.1364 or 563192.3.peg.1613 or 563192.3.peg.2844

98. fatty-acid--CoA ligase (ISO17), EC 6.2.1.3
   ATP + CoA + Fatty acid (Iso-C17:0) <-> AMP + fa11coa, Iso-C17:0 CoA Isoheptadecanoyl-CoA + Diphosphate  (cytoplasm)
   Genes: 563192.3.peg.1364 or 563192.3.peg.1613 or 563192.3.peg.2844

99. 3-hydroxyacyl-CoA dehydrogenase (acetoacetyl-CoA), EC 1.1.1.35
   Acetoacetyl-CoA + H+ + NADH <-> (S)-3-hydroxybutanoyl-CoA(4-) + NAD+  (cytoplasm)
   Genes: 563192.3.peg.42

100. 3-hydroxyacyl-CoA dehydrogenase (3-oxohexanoyl-CoA), EC 1.1.1.35
   3-Oxohexanoyl-CoA + H+ + NADH <-> (S)-3-Hydroxyhexanoyl-CoA + NAD+  (cytoplasm)
   Genes: 563192.3.peg.42

101. 3-hydroxyacyl-CoA dehydrogenase (3-oxooctanoyl-CoA), EC 1.1.1.35
   3-Oxooctanoyl-CoA + H+ + NADH <-> (S)-3-Hydroxyoctanoyl-CoA + NAD+  (cytoplasm)
   Genes: 563192.3.peg.42

102. 3-hydroxyacyl-CoA dehydrogenase (3-oxodecanoyl-CoA), EC 1.1.1.35
   3-Oxodecanoyl-CoA + H+ + NADH <-> (S)-3-Hydroxydecanoyl-CoA + NAD+  (cytoplasm)
   Genes: 563192.3.peg.42

103. 3-hydroxyacyl-CoA dehydrogenase (3-oxododecanoyl-CoA), EC 1.1.1.35
   3-Oxododecanoyl-CoA + H+ + NADH <-> (S)-3-Hydroxydodecanoyl-CoA + NAD+  (cytoplasm)
   Genes: 563192.3.peg.42

104. 3-hydroxyacyl-CoA dehydrogenase (3-oxotetradecanoyl-CoA), EC 1.1.1.35
   3-Oxotetradecanoyl-CoA + H+ + NADH <-> (S)-3-Hydroxytetradecanoyl-CoA + NAD+  (cytoplasm)
   Genes: 563192.3.peg.42

105. 3-hydroxyacyl-CoA dehydrogenase (3-oxohexadecanoyl-CoA), EC 1.1.1.35
   3-oxopalmitoyl-CoA(4-) + H+ + NADH <-> (S)-3-Hydroxyhexadecanoyl-CoA + NAD+  (cytoplasm)
   Genes: 563192.3.peg.42

106. 3-hydroxyacyl-CoA dehydrogenase (2-Methylacetoacetyl-CoA), EC 1.1.1.35
   (2S,3S)-3-hydroxy-2-methylbutanoyl-CoA(4-) + NAD+ <-> 2-methylacetoacetyl-CoA(4-) + H+ + NADH  (cytoplasm)
   Genes: 563192.3.peg.42

107. 3-hydroxyadipyl-CoA dehydrogenase (NADH), EC 1.1.1.35
   (3S)-3-Hydroxyadipyl-CoA + NAD+ -> H+ + NADH + 3-Oxoadipyl-CoA  (cytoplasm)
   Genes: 563192.3.peg.42

108. beta-ketoacyl-ACP synthase, EC 2.3.1.41
   Acetyl-ACP + H+ + Malonyl-[acyl-carrier protein] -> acyl carrier protein + Acetoacetyl-ACP + CO2  (cytoplasm)
   Genes: (563192.3.peg.1393 and 563192.3.peg.2009) or (563192.3.peg.2006 and 563192.3.peg.2009)

109. 3-oxoacyl-[acyl-carrier-protein] reductase (n-C4:0), EC 1.1.1.100
   Acetoacetyl-ACP + H+ + NADPH <-> (3R)-3-Hydroxyacyl-[acyl-carrier protein] + NADP+  (cytoplasm)
   Genes: 563192.3.peg.1357 or 563192.3.peg.2008 or 563192.3.peg.3405 or 563192.3.peg.3803 or 563192.3.peg.4074 or 563192.3.peg.453 or 563192.3.peg.81

110. 3-hydroxyacyl-[acyl-carrier-protein] dehydratase (n-C4:0), EC 4.2.1.59
   (3R)-3-Hydroxyacyl-[acyl-carrier protein] -> But-2-enoyl-[acyl-carrier protein] + H2O  (cytoplasm)
   Genes: 563192.3.peg.3305

111. enoyl-[acyl-carrier-protein] reductase (NADH) (n-C4:0), EC 1.3.1.9
   But-2-enoyl-[acyl-carrier protein] + H+ + NADH -> Butyryl-ACP (n-C4:0ACP) + NAD+  (cytoplasm)
   Genes: 563192.3.peg.3523

112. 3-oxoacyl-[acyl-carrier-protein] synthase (n-C6:0), EC 2.3.1.41
   Butyryl-ACP (n-C4:0ACP) + H+ + Malonyl-[acyl-carrier protein] -> 3-Oxohexanoyl-[acyl-carrier protein] + acyl carrier protein + CO2  (cytoplasm)
   Genes: (563192.3.peg.1393 and 563192.3.peg.2009) or (563192.3.peg.2006 and 563192.3.peg.2009)

113. 3-oxoacyl-[acyl-carrier-protein] reductase (n-C6:0), EC 1.1.1.100
   3-Oxohexanoyl-[acyl-carrier protein] + H+ + NADPH <-> (R)-3-Hydroxyhexanoyl-[acyl-carrier protein] + NADP+  (cytoplasm)
   Genes: 563192.3.peg.1357 or 563192.3.peg.2008 or 563192.3.peg.3405 or 563192.3.peg.3803 or 563192.3.peg.4074 or 563192.3.peg.453 or 563192.3.peg.81

114. 3-hydroxyacyl-[acyl-carrier-protein] dehydratase (n-C6:0), EC 4.2.1.59
   (R)-3-Hydroxyhexanoyl-[acyl-carrier protein] -> H2O + trans-Hex-2-enoyl-[acyl-carrier protein]  (cytoplasm)
   Genes: 563192.3.peg.3305

115. enoyl-[acyl-carrier-protein] reductase (NADH) (n-C6:0), EC 1.3.1.9
   H+ + NADH + trans-Hex-2-enoyl-[acyl-carrier protein] -> Hexanoyl-ACP (n-C6:0ACP) + NAD+  (cytoplasm)
   Genes: 563192.3.peg.3523

116. 3-oxoacyl-[acyl-carrier-protein] synthase (n-C8:0), EC 2.3.1.41
   H+ + Hexanoyl-ACP (n-C6:0ACP) + Malonyl-[acyl-carrier protein] -> 3-Oxooctanoyl-[acyl-carrier protein] + acyl carrier protein + CO2  (cytoplasm)
   Genes: (563192.3.peg.1393 and 563192.3.peg.2009) or (563192.3.peg.2006 and 563192.3.peg.2009)

117. 3-oxoacyl-[acyl-carrier-protein] reductase (n-C8:0), EC 1.1.1.100
   3-Oxooctanoyl-[acyl-carrier protein] + H+ + NADPH <-> (R)-3-Hydroxyoctanoyl-[acyl-carrier protein] + NADP+  (cytoplasm)
   Genes: 563192.3.peg.1357 or 563192.3.peg.2008 or 563192.3.peg.3405 or 563192.3.peg.3803 or 563192.3.peg.4074 or 563192.3.peg.453 or 563192.3.peg.81

118. 3-hydroxyacyl-[acyl-carrier-protein] dehydratase (n-C8:0), EC 4.2.1.59
   (R)-3-Hydroxyoctanoyl-[acyl-carrier protein] -> H2O + trans-Oct-2-enoyl-[acyl-carrier protein]  (cytoplasm)
   Genes: 563192.3.peg.3305

119. enoyl-[acyl-carrier-protein] reductase (NADH) (n-C8:0), EC 1.3.1.9
   H+ + NADH + trans-Oct-2-enoyl-[acyl-carrier protein] -> NAD+ + Octanoyl-ACP (n-C8:0ACP)  (cytoplasm)
   Genes: 563192.3.peg.3523

120. 3-oxoacyl-[acyl-carrier-protein] synthase (n-C10:0), EC 2.3.1.41
   H+ + Malonyl-[acyl-carrier protein] + Octanoyl-ACP (n-C8:0ACP) -> 3-Oxodecanoyl-[acyl-carrier protein] + acyl carrier protein + CO2  (cytoplasm)
   Genes: (563192.3.peg.1393 and 563192.3.peg.2009) or (563192.3.peg.2006 and 563192.3.peg.2009)

121. 3-oxoacyl-[acyl-carrier-protein] reductase (n-C10:0), EC 1.1.1.100
   3-Oxodecanoyl-[acyl-carrier protein] + H+ + NADPH <-> (R)-3-Hydroxydecanoyl-[acyl-carrier protein] + NADP+  (cytoplasm)
   Genes: 563192.3.peg.1357 or 563192.3.peg.2008 or 563192.3.peg.3405 or 563192.3.peg.3803 or 563192.3.peg.4074 or 563192.3.peg.453 or 563192.3.peg.81

122. 3-hydroxyacyl-[acyl-carrier-protein] dehydratase (n-C10:0), EC 4.2.1.59
   (R)-3-Hydroxydecanoyl-[acyl-carrier protein] -> H2O + trans-Dec-2-enoyl-[acyl-carrier protein]  (cytoplasm)
   Genes: 563192.3.peg.3305

123. enoyl-[acyl-carrier-protein] reductase (NADH) (n-C10:0), EC 1.3.1.9
   H+ + NADH + trans-Dec-2-enoyl-[acyl-carrier protein] -> Decanoyl-ACP (n-C10:0ACP) + NAD+  (cytoplasm)
   Genes: 563192.3.peg.3523

124. 3-oxoacyl-[acyl-carrier-protein] synthase (n-C12:0), EC 2.3.1.41
   Decanoyl-ACP (n-C10:0ACP) + H+ + Malonyl-[acyl-carrier protein] -> 3-Oxododecanoyl-[acyl-carrier protein] + acyl carrier protein + CO2  (cytoplasm)
   Genes: (563192.3.peg.1393 and 563192.3.peg.2009) or (563192.3.peg.2006 and 563192.3.peg.2009)

125. 3-oxoacyl-[acyl-carrier-protein] reductase (n-C12:0), EC 1.1.1.100
   3-Oxododecanoyl-[acyl-carrier protein] + H+ + NADPH <-> (R)-3-Hydroxydodecanoyl-[acyl-carrier protein] + NADP+  (cytoplasm)
   Genes: 563192.3.peg.1357 or 563192.3.peg.2008 or 563192.3.peg.3405 or 563192.3.peg.3803 or 563192.3.peg.4074 or 563192.3.peg.453 or 563192.3.peg.81

126. 3-hydroxyacyl-[acyl-carrier-protein] dehydratase (n-C12:0), EC 4.2.1.59
   (R)-3-Hydroxydodecanoyl-[acyl-carrier protein] -> H2O + trans-Dodec-2-enoyl-[acyl-carrier protein]  (cytoplasm)
   Genes: 563192.3.peg.3305

127. enoyl-[acyl-carrier-protein] reductase (NADH) (n-C12:0), EC 1.3.1.9
   H+ + NADH + trans-Dodec-2-enoyl-[acyl-carrier protein] -> Dodecanoyl-ACP (n-C12:0ACP) + NAD+  (cytoplasm)
   Genes: 563192.3.peg.3523